Nostoc-punctiforme (paromita98/RECONSTRUCTION-OF-GENOME-SCALE-METABOLIC-MODEL): taurine biosynthesis II
Organism: Nostoc punctiforme
3 reactions and 1 gene.

1. N,N-dimethylaniline,NADPH:oxygen oxidoreductase(N-oxide-forming), EC 1.14.13.8, 1.13.12.11
   H+ + O2 + NADPH + N,N-Dimethylaniline <-> H2O + NADP + N,N-Dimethylaniline N-oxide  (cytosol)
   Genes: NC_010628_1_2520117_2518579

2. N,N,N-trimethylamine,NADPH:oxygen oxidoreductase (N-oxide-forming), EC 1.14.13.8, 1.13.12.11
   O2 + NADH + (CH3)3N -> H2O + NAD + (CH3)3NO  (cytosol)
   Genes: NC_010628_1_2520117_2518579

3. tamoxifen,NADPH:oxygen oxidoreductase (N-oxide-forming), EC 1.14.13.8, 1.13.12.11
   O2 + NADPH + Tamoxifen <-> H2O + NADP + Tamoxifen N-oxide  (cytosol)
   Genes: NC_010628_1_2520117_2518579